Fructose and mannose metabolism in Streptococcus intermedius F0413
Subsystem of AGORA2 Streptococcus intermedius F0413, a genome-scale metabolic model of Streptococcus intermedius F0413, version 2.01. It holds 10 reactions and 17 genes.

reaction | equation | compartment | EC | gene rule | PMID
ETLPT: ATP:erythritol 4-phosphotransferase | ATP + Erythritol <-> ADP + D-Erythritol 4-phosphate | cytosol | - | HMPREF9177_RS07620 or WP_003074742.1 | -
FK: Fucokinase | ATP + L-fucose -> ADP + L-Fucose 1-phosphate + H+ | cytosol | 2.7.1.52 | HMPREF9177_RS00990 or WP_003072193.1 | -
MAN6PI: Mannose-6-Phosphate Isomerase | D-Mannose 6-phosphate <-> D-Fructose 6-phosphate | cytosol | 5.3.1.8 | WP_003074436.1 or HMPREF9177_RS06805 | -
MANISO: mannose isomerase | D-Mannose <-> D-Fructose | cytosol | - | - | -
HEX7: Hexokinase (D-Fructose:ATP) | ATP + D-Fructose -> ADP + D-Fructose 6-phosphate + H+ | cytosol | 2.7.1.1, 2.7.1.4 | HMPREF9177_RS06755 or WP_003074417.1 | -
KHK: Ketohexokinase | ATP + D-Fructose -> ADP + D-Fructose 1-phosphate + H+ | cytosol | 2.7.1.3 | HMPREF9177_RS02730 | -
FBA2: D-Fructose 1-Phosphate D-Glyceraldehyde-3-Phosphate-Lyase | D-Fructose 1-phosphate <-> Dihydroxyacetone phosphate + D-Glyceraldehyde | cytosol | 4.1.2.13 | HMPREF9177_RS05110 | -
TRIOK: Triokinase | ATP + D-Glyceraldehyde -> ADP + Glyceraldehyde 3-phosphate + H+ | cytosol | 2.7.1.28 | HMPREF9177_RS01505 or WP_003072389.1 or HMPREF9177_RS04800 | -
XYLI2: xylose isomerase | D-glucose <-> D-Fructose | cytosol | 5.3.1.5 | DQN42_RS00835 or HMPREF9177_RS07625 | -
SCALDOR: salicylaldehyde:NAD+ oxidoreductase | H2O + NAD+ + Salicylaldehyde <-> 2 H+ + NADH + Salicylic acid, o-Hydroxybenzoic acid | cytosol | - | DQN42_RS05530 or HMPREF9177_RS01615 | -